Lysine degradation in Syntrophobacter fumaroxidans (strain DSM 10017 / MPOB)
Subsystem of Path2Models BMID000000140252, a genome-scale metabolic model of Syntrophobacter fumaroxidans (strain DSM 10017 / MPOB). It holds 14 reactions and 14 genes.
The model assigns no subsystems; reactions are grouped by the KEGG pathway of their KEGG reaction, so a group may be only a fragment of its pathway. Arrows are two-way because the pipeline did not curate directions.

- CoA + acetoacetyl-CoA(4-) <-> 2 acetyl-CoA(4-) in the intracellular. Acetyl-CoA:acetyl-CoA C-acetyltransferase (EC 2.3.1.16, 2.3.1.9), encoded by Sfum_2280 or Sfum_3582.
- 2 H2O + Protein N6,N6,N6-trimethyl-L-lysine <-> N(6),N(6),N(6)-trimethyl-L-lysine + 2 protein polypeptide chain in the intracellular. R04313 (EC 3.4.-.-), encoded by Sfum_0169.
- 2 H(+) + 2-oxoadipate(2-) + Enzyme N6-(lipoyl)lysine <-> CO(2) + [Dihydrolipoyllysine-residue succinyltransferase] S-glutaryldihydrolipoyllysine in the intracellular. 2-Oxoadipate:lipoamde 2-oxidoreductase(decarboxylating and acceptor-succinylating) (EC 1.2.4.2), encoded by Sfum_3547.
- dihydrolipoylprotein + glutaryl-CoA(5-) <-> CoA + [Dihydrolipoyllysine-residue succinyltransferase] S-glutaryldihydrolipoyllysine in the intracellular. Glutaryl-CoA:dihydrolipoamide S-succinyltransferase (EC 2.3.1.61), encoded by Sfum_3548.
- H2O + L-saccharopine + NADP(+) <-> H(+) + 2-oxoglutarate + NADPH + L-lysinium(1+) in the intracellular. N6-(L-1,3-Dicarboxypropyl)-L-lysine:NADP+ oxidoreductase (L-lysine-forming) (EC 1.5.1.7, 1.5.1.8), encoded by Sfum_1922.
- H2O + L-saccharopine + NAD(+) <-> H(+) + NADH(2-) + 2-oxoglutarate + L-lysinium(1+) in the intracellular. N6-(L-1,3-Dicarboxypropyl)-L-lysine:NAD+ oxidoreductase (L-lysine-forming) (EC 1.5.1.7), encoded by Sfum_1922.
- L-lysinium(1+) <-> (3S)-3,6-diammoniohexanoate in the intracellular. L-Lysine 2,3-aminomutase (EC 5.4.3.2), encoded by Sfum_0711 or Sfum_4018 or MetaCyc_GH6P_728_MONOMER.
- (3S)-3,6-diammoniohexanoate <-> (3S,5S)-3,5-diammoniohexanoate in the intracellular. (3S)-3,6-Diaminohexanoate 5,6-aminomutase (EC 5.4.3.3), no gene assigned.
- H(+) + NADH(2-) + NH4(+) + (5S)-5-amino-3-oxohexanoic acid zwitterion <-> (3S,5S)-3,5-diammoniohexanoate + H2O + NAD(+) in the intracellular. L-erythro-3,5-diaminohexanoate:NAD+ oxidoreductase (deaminating) (EC 1.4.1.11, 1.4.1.-), no gene assigned.
- H(+) + NADH(2-) + crotonoyl-CoA(4-) <-> butanoyl-CoA + NAD(+) in the intracellular. Butanoyl-CoA:(acceptor) 2,3-oxidoreductase (EC 1.3.1.44, 1.3.8.1, 1.3.99.2), encoded by Sfum_1371.
- H(+) + NADH(2-) + acetoacetyl-CoA(4-) <-> (S)-3-hydroxybutanoyl-CoA(4-) + NAD(+) in the intracellular. (S)-3-Hydroxybutanoyl-CoA:NAD+ oxidoreductase (EC 1.1.1.157, 1.1.1.211, 1.1.1.35), encoded by Sfum_3583.
- H2O + crotonoyl-CoA(4-) <-> (S)-3-hydroxybutanoyl-CoA(4-) in the intracellular. (S)-3-Hydroxybutanoyl-CoA hydro-lyase (EC 4.2.1.-, 4.2.1.116, 4.2.1.17, 4.2.1.55), encoded by MetaCyc_GH6P_1424_MONOMER or MetaCyc_GH6P_3639_MONOMER.
- H2O + L-saccharopine + NAD(+) <-> H(+) + NADH(2-) + allysine zwitterion + L-glutamate in the intracellular. N6-(L-1,3-Dicarboxypropyl)-L-lysine:NAD+ oxidoreductase (EC 1.5.1.9), encoded by MetaCyc_GH6P_1958_MONOMER.
- NH4(+) + crotonoyl-CoA(4-) <-> L-3-aminobutanoyl-CoA(3-) in the intracellular. L-3-Aminobutyryl-CoA ammonia-lyase (EC 4.3.1.14), no gene assigned.

Genes: Sfum_2280, Sfum_3582, Sfum_1922, Sfum_0169, Sfum_3547, Sfum_0711, Sfum_4018, MetaCyc_GH6P_728_MONOMER, Sfum_3548, Sfum_1371, Sfum_3583, MetaCyc_GH6P_1424_MONOMER, MetaCyc_GH6P_3639_MONOMER, MetaCyc_GH6P_1958_MONOMER